Inorganic Ion Transport and Metabolism in Thermus scotoductus SA 01
Subsystem of EMBL GEMs Thermus scotoductus SA 01, a genome-scale metabolic model of Thermus scotoductus SA 01. It holds 38 reactions and 22 genes.
The model file names no subsystems; reactions are grouped by the subsystem or pathway that their identifiers have in BiGG, VMH, KEGG or MetaCyc, so a group may be only a fragment of its pathway.

1. Chloride transport out via proton antiport (2:1) (periplasm) (CLt3_2pp)
   H+ [cytosol] + 2 Chloride [periplasm] -> 2 Chloride [cytosol] + H+ [periplasm]
   Genes: WP_049775668.1

2. Cuprous Oxidase (Cu+1) (CU1Opp), EC 1.16.3
   4 Cu+ + 4 H+ + O2 -> 4 Cu2+ + 2 H2O  (periplasm)
   Genes: WP_015716295.1

3. Copper transport in via permease (no H+) (CU2tpp)
   Cu2+ [periplasm] -> Cu2+ [cytosol]
   Genes: WP_015715995.1

4. Copper (Cu+2) ABC transporter (periplasm) (CU2abcpp), EC 3.6.3.4
   ATP [cytosol] + Cu2+ [cytosol] + H2O [cytosol] -> ADP [cytosol] + H+ [cytosol] + Phosphate [cytosol] + Cu2+ [periplasm]
   Genes: WP_015717438.1

5. Fe-enterobactin transport via ABC system (periplasm) (FEENTERabcpp), EC 3.6.3.34
   ATP [cytosol] + H2O [cytosol] + Fe-enterobactin [periplasm] -> ADP [cytosol] + Fe-enterobactin [cytosol] + H+ [cytosol] + Phosphate [cytosol]

6. Fe-enterobactin reduction (Fe(III)-unloading) (FEENTERR1)
   FADH2 + 2 Fe-enterobactin -> 2 Enterochelin + FAD + 2 Fe2+ + 2 H+  (cytosol)

7. Iron (Fe+2) transport out via proton antiport (periplasm) (FE2t3pp)
   Fe2+ [cytosol] + H+ [periplasm] -> H+ [cytosol] + Fe2+ [periplasm]
   Genes: WP_015716829.1

8. Iron (II) transport via ABC system (periplasm) (FE2abcpp)
   ATP [cytosol] + H2O [cytosol] + Fe2+ [periplasm] -> ADP [cytosol] + Fe2+ [cytosol] + H+ [cytosol] + Phosphate [cytosol]
   Genes: WP_015716232.1 or WP_015717088.1 or WP_015717405.1

9. Iron (II) transport in via proton symport (periplasm) (FE2t2pp)
   Fe2+ [periplasm] + H+ [periplasm] -> Fe2+ [cytosol] + H+ [cytosol]
   Genes: WP_015717007.1

10. Iron (+2) transport in via permease (no H+) (FE2tpp)
   Fe2+ [periplasm] -> Fe2+ [cytosol]
   Genes: WP_015715995.1

11. Ferroxidase (FEROpp), EC 1.16.3.1
   4 Fe2+ + 4 H+ + O2 -> 4 Fe3+ + 2 H2O  (periplasm)
   Genes: WP_015716295.1

12. Enterochelin transport (secretion periplasm) (FEENTERtex)
   Enterochelin [periplasm] + H+ [periplasm] -> H+ [cytosol] + Enterochelin [extracellular space]

13. Mercury (Hg+2) ABC transporter (periplasm) (HG2abcpp)
   ATP [cytosol] + H2O [cytosol] + Hg2+ [cytosol] -> ADP [cytosol] + H+ [cytosol] + Phosphate [cytosol] + Hg2+ [periplasm]
   Genes: WP_015717438.1

14. Mercury (Hg+2) transport out via proton antiport (periplasm) (HG2t3pp)
   Hg2+ [cytosol] + H+ [periplasm] -> H+ [cytosol] + Hg2+ [periplasm]
   Genes: WP_015716829.1

15. Magnesium (Mg+2) ABC transporter (ubtake, periplasm) (MG2uabcpp), EC 3.6.3.2
   ATP [cytosol] + H2O [cytosol] + Magnesium [periplasm] -> ADP [cytosol] + H+ [cytosol] + Magnesium [cytosol] + Phosphate [cytosol]
   Genes: WP_015716862.1

16. Sodium transport out via proton antiport (cytoplasm to periplasm) (NAt3pp)
   Sodium [cytosol] + H+ [periplasm] -> H+ [cytosol] + Sodium [periplasm]
   Genes: WP_015716995.1 or WP_015717914.1

17. Ammonia reversible transport (periplasm) (NH4tpp)
   Ammonium [periplasm] <-> Ammonium [cytosol]
   Genes: none (spontaneous)

18. Nitrate transport in via nitrite antiport (periplasm) (NO3t7pp)
   Nitrite [cytosol] + Nitrate [periplasm] -> Nitrate [cytosol] + Nitrite [periplasm]
   Genes: WP_015717625.1

19. O2 transport via diffusion (periplasm) (O2tpp)
   O2 [periplasm] <-> O2 [cytosol]
   Genes: none (spontaneous)

20. Phosphate transport via ABC system (uptake, periplasm) (PIuabcpp), EC 3.6.3.27
   ATP [cytosol] + H2O [cytosol] + Phosphate [periplasm] -> ADP [cytosol] + H+ [cytosol] + 2 Phosphate [cytosol]
   Genes: WP_015716045.1 and WP_015716046.1 and WP_015716047.1 and WP_015716048.1

21. Sulfate transport via ABC system (periplasm) (SULabcpp), EC 3.6.3.25
   ATP [cytosol] + H2O [cytosol] + Sulfate [periplasm] -> ADP [cytosol] + H+ [cytosol] + Phosphate [cytosol] + Sulfate [cytosol]

22. Cadmium (Cd+2) ABC transporter (periplasm) (CD2abcpp), EC 3.6.3.46
   ATP [cytosol] + Cadmium [cytosol] + H2O [cytosol] -> ADP [cytosol] + H+ [cytosol] + Phosphate [cytosol] + Cadmium [periplasm]
   Genes: WP_015717438.1

23. Cadmium (+2) transport in via permease (no H+) (CD2tpp)
   Cadmium [periplasm] -> Cadmium [cytosol]
   Genes: WP_015715995.1

24. Cadmium (Cd+2) transport out via proton antiport (periplasm) (CD2t3pp)
   Cadmium [cytosol] + H+ [periplasm] -> H+ [cytosol] + Cadmium [periplasm]
   Genes: WP_015716829.1

25. Cobalt (Co+2) ABC transporter (periplasm) (COBALT2abcpp)
   ATP [cytosol] + Co2+ [cytosol] + H2O [cytosol] -> ADP [cytosol] + H+ [cytosol] + Phosphate [cytosol] + Co2+ [periplasm]
   Genes: WP_015717438.1

26. Cobalt transport in via permease (no H+) (COBALT2tpp)
   Co2+ [periplasm] -> Co2+ [cytosol]
   Genes: WP_015715995.1

27. Cobalt (Co+2) transport out via proton antiport (periplasm) (COBALT2t3pp)
   Co2+ [cytosol] + H+ [periplasm] -> H+ [cytosol] + Co2+ [periplasm]
   Genes: WP_015716829.1

28. Potassium transport in via proton symport (periplasm) (Kt2pp)
   H+ [periplasm] + Potassium [periplasm] -> H+ [cytosol] + Potassium [cytosol]
   Genes: WP_015717393.1

29. Potassium transport out via proton antiport (periplasm) (Kt3pp)
   Potassium [cytosol] + H+ [periplasm] -> H+ [cytosol] + Potassium [periplasm]
   Genes: WP_015717691.1

30. Manganese (Mn+2) transport out via proton antiport (periplasm) (MN2t3pp)
   Mn2+ [cytosol] + H+ [periplasm] -> H+ [cytosol] + Mn2+ [periplasm]
   Genes: WP_015716829.1

31. Manganese transport in via permease (no H+) (MN2tpp)
   Mn2+ [periplasm] -> Mn2+ [cytosol]
   Genes: WP_015715995.1

32. Nickle (Ni+2) ABC transporter (periplasm) (NI2abcpp), EC 3.6.3.24
   ATP [cytosol] + H2O [cytosol] + Nickel [cytosol] -> ADP [cytosol] + H+ [cytosol] + Phosphate [cytosol] + Nickel [periplasm]
   Genes: WP_015717438.1

33. Nickel (+2) transport in via permease (no H+) (NI2tpp)
   Nickel [periplasm] -> Nickel [cytosol]

34. Nickle (Ni+2) transport out via proton antiport (periplasm) (NI2t3pp)
   Nickel [cytosol] + H+ [periplasm] -> H+ [cytosol] + Nickel [periplasm]
   Genes: WP_015716829.1

35. Zinc (Zn+2) ABC transporter, efflux (periplasm) (ZN2abcpp), EC 3.6.3.5
   ATP [cytosol] + H2O [cytosol] + Zinc [cytosol] -> ADP [cytosol] + H+ [cytosol] + Phosphate [cytosol] + Zinc [periplasm]
   Genes: WP_015717438.1

36. Zinc transport in via permease (no H+) (ZN2tpp)
   Zinc [periplasm] -> Zinc [cytosol]
   Genes: WP_015715995.1

37. Zinc (Zn+2) transport out via proton antiport (periplasm) (ZN2t3pp)
   Zinc [cytosol] + H+ [periplasm] -> H+ [cytosol] + Zinc [periplasm]
   Genes: WP_015716829.1

38. Zinc (Zn+2) transport via ABC system (periplasm) (ZNabcpp), EC 3.6.3.5
   ATP [cytosol] + H2O [cytosol] + Zinc [periplasm] -> ADP [cytosol] + H+ [cytosol] + Phosphate [cytosol] + Zinc [cytosol]
   Genes: WP_015717187.1 and WP_015717788.1 and WP_015717789.1